Sesquiterpenoid and triterpenoid biosynthesis in Acidithiobacillus caldus (strain SM-1)
Subsystem of Path2Models BMID000000141168, a genome-scale metabolic model of Acidithiobacillus caldus (strain SM-1). It holds 5 reactions and 4 genes.
The model assigns no subsystems; reactions are grouped by the KEGG pathway of their KEGG reaction, so a group may be only a fragment of its pathway. Arrows are two-way because the pipeline did not curate directions.

1. farnesyl-diphosphate:farnesyl-diphosphate farnesyltransferase (MNXR59177_i), EC 2.5.1.-, 2.5.1.103, 2.5.1.21, 2.5.1.96
   2 Farnesyl diphosphate <-> diphosphate(3-) + presqualene diphosphate  (intracellular)
   Genes: ATC_RS11210 [Atc_2241] or MetaCyc_GJBS_2275_MONOMER

2. presqualene-diphosphate diphosphate-lyase (reducing, squalene-forming) (MNXR8602_i), EC 1.3.1.-, 1.3.1.96, 2.5.1.21
   H(+) + presqualene diphosphate + NADPH <-> diphosphate(3-) + squalene + NADP(+)  (intracellular)
   Genes: ATC_RS11210 [Atc_2241] or MetaCyc_GJBS_2275_MONOMER

3. squalene,NADPH:oxygen oxidoreductase (2,3-epoxidizing) (MNXR4898_i), EC 1.14.13.132, 1.14.99.7
   H(+) + squalene + dioxygen + NADPH <-> (S)-2,3-epoxysqualene + H2O + NADP(+)  (intracellular)

4. squalene mutase (cyclizing) (MNXR7569_i), EC 5.4.99.17
   squalene <-> hop-22(29)-ene  (intracellular)
   Genes: shc [Atc_2240] or MetaCyc_GJBS_2274_MONOMER

5. squalene mutase (cyclizing) (MNXR7570_i), EC 4.2.1.129, 5.4.99.17
   H2O + squalene <-> hopan-22-ol  (intracellular)
   Genes: shc [Atc_2240]